1163740.3 (emmamglass/PATHGENN): Glutathione metabolism
Organism: Helicobacter pylori Shi112
9 reactions and 5 genes.
The model file names no subsystems; reactions are grouped by the subsystem or pathway that their identifiers have in BiGG, VMH, KEGG or MetaCyc, so a group may be only a fragment of its pathway.
Identifiers like hhp:HPSH112_05540 are KEGG genes, often of other species, which seem to stand in for this genome's matching genes.

- R-S-Glutathione + H2O <-> R-S-Cysteinylglycine + L-Glutamate in the cytosol. (5-Glutamyl)-peptide:amino-acid 5-glutamyltransferase (EC 2.3.2.2), encoded by hhp:HPSH112_05540.
- H2O + GSH <-> L-Glutamate + Cys-Gly in the cytosol. Glutathione Gamma-Glutamylaminopeptidase (EC 2.3.2.2, 3.4.19.13), encoded by hhp:HPSH112_05540.
- Cys-Gly + H2O <-> Glycine + L-Cysteine in the cytosol. L-cysteinylglycine dipeptidase (EC 3.4.11.1, 3.4.11.2, 3.4.11.23), encoded by hhp:HPSH112_04180.
- R-S-Cysteinylglycine + H2O <-> R-S-Alanine + Glycine in the cytosol. Cytosol Aminopeptidase (EC 3.4.11.1, 3.4.11.2, 3.4.11.23), encoded by hhp:HPSH112_04180.
- L-Amino acid + GSH <-> (5-L-Glutamyl)-L-amino acid + Cys-Gly in the cytosol. Glutathione:L-Amino-Acid 5-Glutamyltransferase (EC 2.3.2.2), encoded by hhp:HPSH112_05540.
- NADP + Isocitrate -> NADPH + CO2 + 2-Oxoglutarate in the cytosol. Isocitrate Dehydrogenase (Nadp+) (EC 1.1.1.42), encoded by hhp:HPSH112_00130.
- Cadaverine + S-Adenosylmethioninamine <-> Aminopropylcadaverine + H+ + 5-Methylthioadenosine in the cytosol. S-adenosylmethioninamine:cadaverine 3-aminopropyltransferase (EC 2.5.1.16), encoded by hhp:HPSH112_02825.
- ATP + GSH + Spermidine -> Glutathionylspermidine + ADP + Phosphate + H+ in the cytosol. gamma-L-Glutamyl-L-cysteinyl-glycine:spermidine ligase (ADP-forming) (EC 6.3.1.8, 6.3.1.9), encoded by zal:AZF00_15680.
- H2O + Glutathionylspermidine <-> GSH + Spermidine in the cytosol. gamma-L-Glutamyl-L-cysteinyl-glycine:spermidine amidase (EC 3.5.1.-, 3.5.1.78), encoded by zal:AZF00_15680.